One subsystem of bin26.fa_assembly.RAST.mdl (vicru93/Community-scale-metabolic-modelling-in-AD), a genome-scale metabolic model of an organism or community that the file does not name: 3 reactions and 6 genes.
The model file names no subsystems; reactions are grouped by the subsystem or pathway that their identifiers have in BiGG, VMH, KEGG or MetaCyc, so a group may be only a fragment of its pathway.

1. Glutathione:hydrogen-peroxide oxidoreductase, EC 1.11.1.9
   H2O2 + 2 GSH → 2 H2O + Oxidized glutathione  (cytosol)
   Genes: bin26.fa_assembly.RAST.CDS.1145
   Rhea 16836, 16834; KEGG R00274; MetaNetX MNXR100446

2. glutathione gamma-glutamylaminopeptidase, EC 3.4.19.13, 2.3.2.2
   H2O + GSH ⇌ L-Glutamate + Cys-Gly  (cytosol)
   Genes: bin26.fa_assembly.RAST.CDS.680
   Rhea 28810; KEGG R00494; MetaNetX MNXR100136

3. L-cysteinylglycine dipeptidase, EC 3.4.11.23, 3.4.13.18, 3.4.11.2, 3.4.13.-, 3.4.11.1
   H2O + Cys-Gly ⇌ Glycine + L-Cysteine  (cytosol)
   Genes: (bin26.fa_assembly.RAST.CDS.1059_mRNA and bin26.fa_assembly.RAST.CDS.1059) or (bin26.fa_assembly.RAST.CDS.103_mRNA and bin26.fa_assembly.RAST.CDS.103)
   Rhea 28784, 28786; KEGG R00899; MetaNetX MNXR95828

Genes: bin26.fa_assembly.RAST.CDS.1059_mRNA, bin26.fa_assembly.RAST.CDS.1059, bin26.fa_assembly.RAST.CDS.103_mRNA, bin26.fa_assembly.RAST.CDS.103, bin26.fa_assembly.RAST.CDS.1145, bin26.fa_assembly.RAST.CDS.680

Subsystem: Glutathione metabolism